Cardiolipin Biosynthesis CL(22:6(4Z,7Z,10Z,13Z,16Z,19Z)/18:1(9Z)/16:1(9Z)/20:5(5Z,8Z,11Z,14Z,17Z)) (SMP0323113)

Organism: Mus musculus
Category: Metabolite Pathway / Metabolic

Description:
Cardiolipin (CL) is an important component of the inner mitochondrial membrane where it constitutes about 20% of the total lipid composition. It is essential for the optimal function of numerous enzymes that are involved in mitochondrial energy metabolism (Wikipedia). Cardiolipin biosynthesis occurs mainly in the mitochondria, but there also exists an alternative synthesis route for CDP-diacylglycerol that takes place in the endoplasmic reticulum. This second route may supplement this pathway. All membrane-localized enzymes are coloured dark green in the image. First, dihydroxyacetone phosphate (or glycerone phosphate) from glycolysis is used by the cytosolic enzyme glycerol-3-phosphate dehydrogenase [NAD(+)] to synthesize sn-glycerol 3-phosphate. Second, the mitochondrial outer membrane enzyme glycerol-3-phosphate acyltransferase esterifies an acyl-group to the sn-1 position of sn-glycerol 3-phosphate to form 1-acyl-sn-glycerol 3-phosphate (lysophosphatidic acid or LPA). Third, the enzyme 1-acyl-sn-glycerol-3-phosphate acyltransferase converts LPA into phosphatidic acid (PA or 1,2-diacyl-sn-glycerol 3-phosphate) by esterifying an acyl-group to the sn-2 position of the glycerol backbone. PA is then transferred to the inner mitochondrial membrane to continue cardiolipin synthesis. Fourth, magnesium-dependent phosphatidate cytidylyltransferase catalyzes the conversion of PA into CDP-diacylglycerol. Fifth, CDP-diacylglycerol--glycerol-3-phosphate 3-phosphatidyltransferase synthesizes phosphatidylglycerophosphate (PGP). Sixth, phosphatidylglycerophosphatase and protein-tyrosine phosphatase dephosphorylates PGP to form phosphatidylglycerol (PG). Last, cardiolipin synthase catalyzes the synthesis of cardiolipin by transferring a phosphatidyl group from a second CDP-diacylglycerol to PG. It requires a divalent metal cation cofactor.

Reactions among these elements:
1. Dihydroxyacetone phosphate + NADH => Glycerol 3-phosphate + NAD; catalysed by Glycerol-3-phosphate dehydrogenase [NAD(+)], cytoplasmic (Gpd1)
2. Docosahexaenoyl-CoA + Glycerol 3-phosphate => Coenzyme A + LysoPA(22:6(4Z,7Z,10Z,13Z,16Z,19Z)/0:0); catalysed by Glycerol-3-phosphate acyltransferase (Gpam)
3. LysoPA(22:6(4Z,7Z,10Z,13Z,16Z,19Z)/0:0) + Oleoyl-CoA => PA(22:6(4Z,7Z,10Z,13Z,16Z,19Z)/18:1(9Z)) + Coenzyme A; catalysed by 1-Acyl-sn-glycerol-3-phosphate acyltransferase epsilon (Agpat5)
4. Cytidine triphosphate + PA(22:6(4Z,7Z,10Z,13Z,16Z,19Z)/18:1(9Z)) => Pyrophosphate + CDP-DG(22:6(4Z,7Z,10Z,13Z,16Z,19Z)/18:1(9Z)); catalysed by Phosphatidate cytidylyltransferase 2 (Cds2)
5. CDP-DG(22:6(4Z,7Z,10Z,13Z,16Z,19Z)/18:1(9Z)) + Glycerol 3-phosphate => PGP(22:6(4Z,7Z,10Z,13Z,16Z,19Z)/18:1(9Z)) + Cytidine monophosphate; catalysed by CDP-diacylglycerol--glycerol-3-phosphate 3-phosphatidyltransferase, mitochondrial (Pgs1)

Proteins:
Glycerol-3-phosphate dehydrogenase [NAD(+)], cytoplasmic (Gpd1, P13707); Glycerol-3-phosphate dehydrogenase [NAD(+)], cytoplasmic (Gpd1, Q5DTS5); 1-Acyl-sn-glycerol-3-phosphate acyltransferase epsilon (Agpat5, Q9D1E8); 1-acyl-sn-glycerol-3-phosphate acyltransferase epsilon (Agpat5, Q8CGN6); Phosphatidate cytidylyltransferase 2 (Cds2, Q99L43); Phosphatidate cytidylyltransferase 2 (Cds2, Q6NSU1); CDP-diacylglycerol--glycerol-3-phosphate 3-phosphatidyltransferase, mitochondrial (Pgs1, Q8BHF7); CDP-diacylglycerol--glycerol-3-phosphate 3-phosphatidyltransferase, mitochondrial (Pgs1, Q8R4R7); Phosphatidylglycerophosphatase and protein-tyrosine phosphatase 1 (Ptpmt1, Q66GT5); Phosphatidylglycerophosphatase and protein-tyrosine phosphatase 1 (Ptpmt1, Q9D622); Glycerol-3-phosphate acyltransferase; Cardiolipin synthase

Genes in the diagram:
Gpam, Crls1

Metabolites:
CDP-DG(16:1(9Z)/20:5(5Z,8Z,11Z,14Z,17Z)); CDP-DG(22:6(4Z,7Z,10Z,13Z,16Z,19Z)/18:1(9Z)); Coenzyme A; Cytidine monophosphate; Cytidine triphosphate; Dihydroxyacetone phosphate; Docosahexaenoyl-CoA; Glycerol 3-phosphate; Hydrogen Ion; LysoPA(22:6(4Z,7Z,10Z,13Z,16Z,19Z)/0:0); NAD; NADH; Oleoyl-CoA; PA(22:6(4Z,7Z,10Z,13Z,16Z,19Z)/18:1(9Z)); PG(16:0/16:0); PGP(22:6(4Z,7Z,10Z,13Z,16Z,19Z)/18:1(9Z)); Phosphate; Pyrophosphate; Water

References:
PMID 3027100, PMID 3755721, PMID 3015943, PMID 1721057, PMID 16682971, PMID 16141072